One subsystem of Lactobacillus ruminis strain DPC 6830 (Tjmoutinho/Lactobacillus), a genome-scale metabolic model of Ligilactobacillus ruminis: 3 reactions and 3 genes.
The model file names no subsystems; reactions are grouped by the subsystem or pathway that their identifiers have in BiGG, VMH, KEGG or MetaCyc, so a group may be only a fragment of its pathway.

1. 4-hydroxy-5-phenyltetrahydro-1,3-oxazin-2-one:NAD+ oxidoreductase, EC 1.1.1.1
   NAD + 4-Hydroxy-5-phenyltetrahydro-1,3-oxazin-2-one ⇌ NADH + H+ + 5-Phenyl-1,3-oxazinane-2,4-dione  (cytosol)
   Genes: 1623_._11_._peg_._1573 or 1623_._11_._peg_._1949 or 1623_._11_._peg_._655

2. alcophosphamide:NAD+ oxidoreductase, EC 1.1.1.1
   NADH + H+ + Aldophosphamide ⇌ NAD + Alcophosphamide  (cytosol)
   Genes: 1623_._11_._peg_._1573 or 1623_._11_._peg_._1949 or 1623_._11_._peg_._655

3. 2-phenyl-1,3-propanediol monocarbamate:NAD+ oxidoreductase, EC 1.1.1.1
   NAD + 2-Phenyl-1,3-propanediol monocarbamate ⇌ NADH + H+ + 3-Carbamoyl-2-phenylpropionaldehyde  (cytosol)
   Genes: 1623_._11_._peg_._1573 or 1623_._11_._peg_._1949 or 1623_._11_._peg_._655

Subsystem: Drug metabolism - cytochrome P450